Bile acid metabolism in Escherichia coli ED1a
Subsystem of AGORA2 Escherichia coli ED1a, a genome-scale metabolic model of Escherichia coli ED1a, version 2.01. It holds 6 reactions and 2 genes.

1. 7-alpha-hydroxysteroid dehydrogenase
   Cholate + NAD+ <=> 3alpha,12alpha-Dihydroxy-7-oxo-5beta-cholanate + H+ + NADH  (cytosol)

2. 7-alpha hydroxysteroid dehydrogenase, NAD+ dependent, cholate specific, periplasmatic
   Cholate [periplasm] + NAD+ [cytosol] <=> 3alpha,12alpha-Dihydroxy-7-oxo-5beta-cholanate [periplasm] + H+ [cytosol] + NADH [cytosol]

3. 7-alpha hydroxysteroid dehydrogenase, NAD+ dependent, chenodeoxycholate specific, periplasmatic
   chenodeoxycholate [periplasm] + NAD+ [cytosol] <=> 7-Dehydrochenodeoxycholate [periplasm] + H+ [cytosol] + NADH [cytosol]

4. Glycodeoxycholate hydrolysis by bile salt hydrolase (EC 3.5.1.24), periplasmatic
   Glycodeoxycholic Acid + H2O => deoxycholic acid + Glycine + H+  (periplasm)

5. rxn03289
   3alpha,7alpha,12alpha,24-Tetrahydroxy-5beta-cholestanoyl-CoA + NAD+ <=> 3alpha,7alpha,12alpha-trihydroxy-24-oxo-5beta-cholestan-26-oyl-CoA(4-) + H+ + NADH  (cytosol)
   Genes: ECED1_RS22925 or ECED1_RS14220

6. Taurodeoxycholate hydrolysis by bile salt hydrolase (EC 3.5.1.24), periplasmatic
   H2O + Taurodeoxycholic acid => deoxycholic acid + Taurine  (periplasm)